AGORA2 Streptococcus agalactiae GB00865: Bile acid metabolism
Organism: Streptococcus agalactiae GB00865
3 reactions and 8 genes.

1. Glycodeoxycholate hydrolysis by bile salt hydrolase (EC 3.5.1.24) (GDCABSHe)
   Glycodeoxycholic Acid + H2O => deoxycholic acid + Glycine + H+  (extracellular space)
   Genes: QOR44_RS00735 [WP_001231504.1] or WP_001866146.1 or QOR44_RS09060 [WP_000842268.1] or SAG0341_RS122495 or WP_000955548.1 or WP_001001965.1 or WP_001254339.1

2. rxn03289 (HC01459OR)
   3alpha,7alpha,12alpha,24-Tetrahydroxy-5beta-cholestanoyl-CoA + NAD+ <=> 3alpha,7alpha,12alpha-trihydroxy-24-oxo-5beta-cholestan-26-oyl-CoA(4-) + H+ + NADH  (cytosol)
   Genes: SAG0341_RS116100

3. Taurodeoxycholate hydrolysis by bile salt hydrolase (EC 3.5.1.24) (TDCABSHe)
   H2O + Taurodeoxycholic acid => deoxycholic acid + Taurine  (extracellular space)
   Genes: QOR44_RS09060 [WP_000842268.1] or WP_001866146.1 or QOR44_RS00735 [WP_001231504.1] or WP_001254339.1 or WP_000955548.1 or SAG0341_RS122495 or WP_001001965.1